Galactose metabolism in Homo sapiens
Subsystem of Aedes_orthofinder_Recon3D (natJimenez/eukaryo_methods), a genome-scale metabolic model of Homo sapiens. It holds 7 reactions and 6 genes.
The model file names no subsystems; reactions are grouped by the subsystem or pathway that their identifiers have in BiGG, VMH, KEGG or MetaCyc, so a group may be only a fragment of its pathway.

1. B-galactosidase, extracellular (LACZe), EC 3.2.1.23, 3.2.1.108
   H2O + Lactose → D-Galactose + D-Glucose  (extracellular space)
   Genes: 5565073
   Rhea 10077, 10078; KEGG R06114, R01100; MetaNetX MNXR101000

2. Galactosylglycerol galactohydrolase Galactose metabolism EC:3.2.1.22 EC:3.2.1.23 (r0627)
   Galactosylglycerol + H2O ⇌ D-Galactose + Glycerol  (extracellular space)
   Genes: 5566120
   KEGG R01104; MetaNetX MNXR100115

3. Galactose 1 phosphate uridylyltransferase (GALT), EC 2.7.7.10, 2.7.7.64
   Alpha-D-Galactose 1-phosphate + H+ + UTP ⇌ Diphosphate + UDPgalactose  (cytosol)
   Genes: (5571495) or (5571495) or (5571495)
   Rhea 14211, 14210; KEGG R00502; MetaNetX MNXR100014

4. Ketohexokinase (HMR_8761)
   ATP + D-Tagatose → D-tagatofuranose 6-phosphate(2-) + ADP + H+  (cytosol)
   Genes: 5567861

5. Fructose-Bisphosphate Aldolase (HMR_8762)
   D-tagatofuranose 6-phosphate(2-) ⇌ Dihydroxyacetone phosphate + D-Glyceraldehyde  (cytosol)
   Genes: 5567031

6. D-Galactose:NADP+ 1-oxidoreductase (GALOR), EC 1.1.1.21
   D-Galactose + H+ + NADPH ⇌ Galactitol + NADP+  (cytosol)
   Genes: 5564133
   Rhea 37968, 37970; KEGG R01095; MetaNetX MNXR100003

7. Ketohexokinase (D-tagatose) (KHK3)
   ATP + D-Tagatose → ADP + H+ + D-Tagatose-1-phosphate  (cytosol)
   Genes: (5567861) or (5567861)
   MetaNetX MNXR100938

Genes: 5565073, 5566120, 5571495, 5567031, 5567861, 5564133